# Steroid degradation - Tolypothrix sp. PCC 7712
KEGG pathway toz00984
Organism: Tolypothrix sp. PCC 7712 (Prokaryotes > Bacteria > Cyanobacteriota > Tolypothrix)
Genes are placed on KEGG's reference pathway by orthology. The organism may not use every step.
Class: Metabolism > Xenobiotics biodegradation and metabolism

Reactions:
  Cholesterol => Cholest-4-en-3-one. Cholesterol + Oxygen <=> Cholest-4-en-3-one + Hydrogen peroxide (R01459, EC 1.1.3.6). Catalysed by cholesterol oxidase: HGR01_33850.
  3-Hydroxy-5,9,17-trioxo-4,5:9,10-disecoandrosta-1(10),2-dien-4-oate => 3-[(3aS,4S,7aS)-7a-Methyl-1,5-dioxo-octahydro-1H-inden-4-yl]propanoate. 3-Hydroxy-5,9,17-trioxo-4,5:9,10-disecoandrosta-1(10),2-dien-4-oate + H2O <=> 3-[(3aS,4S,7aS)-7a-Methyl-1,5-dioxo-octahydro-1H-inden-4-yl]propanoate + (2Z,4Z)-2-Hydroxyhexa-2,4-dienoate (R09883, EC 3.7.1.17). Catalysed by 4,5:9,10-diseco-3-hydroxy-5,9,17-trioxoandrosta-1(10),2-diene-4-oate hydrolase: HGR01_40315.
